One subsystem of AGORA2 Escherichia coli DEC5C, a genome-scale metabolic model of Escherichia coli DEC5C, version 2.01: 13 reactions and 12 genes.

reaction | equation | compartment | EC | gene rule | PMID
ATP:Pantothenate 4-Phosphotransferase | ATP + pantetheine <=> ADP + proton + Pantetheine 4-phosphate | cytosol | 2.7.1.33 | 868157.3.4870_7.peg | -
Phosphopantetheine Adenylyltransferase (Ec 2.7.7.3) | ATP + proton + Pantetheine 4-phosphate => Dephospho-CoA + Diphosphate | cytosol | - | 868157.3.4458_15.peg | -
Dephospho Coenzyme A Kinase | ATP + Dephospho-CoA => ADP + Coenzyme A + proton | cytosol | 2.7.1.24 | 868157.3.189_12.peg | -
2 dehydropantoate formaldehyde lyase 3 methyl 2 oxobutanoate forming | 2-Dehydropantoate <=> 3-methyl-2-oxobutanoate + formaldehyde | cytosol | - | BC01_RS24920 | -
3-methyl-2-oxobutanoate hydroxymethyltransferase | 3-methyl-2-oxobutanoate + Water + 5,10-Methylenetetrahydrofolate => 2-Dehydropantoate + 5,6,7,8-Tetrahydrofolate | cytosol | 2.1.2.11 | 868157.3.222.peg | -
2-dehydropantoate 2-reductase | 2-Dehydropantoate + proton + Nicotinamide adenine dinucleotide phosphate - reduced => Nicotinamide adenine dinucleotide phosphate + (R)-Pantoate | cytosol | 1.1.1.169 | 868157.3.623.peg | -
pantothenate synthase | beta-alanine + ATP + (R)-Pantoate => AMP + proton + (R)-Pantothenate + Diphosphate | cytosol | 6.3.2.1 | 868157.3.221.peg | -
Pantothenate Kinase | ATP + (R)-Pantothenate => D-4-Phosphopantothenate + ADP + proton | cytosol | 2.7.1.33 | 868157.3.4870_7.peg | -
Phosphopantothenate-Cysteine Ligase | D-4-Phosphopantothenate + ATP + L-cysteine => N-((R)-4-Phosphopantothenoyl)-L-cysteine + AMP + proton + Diphosphate | cytosol | 6.3.2.-, 6.3.2.5 | BC01_RS22560 | -
Phosphopantothenoylcysteine Decarboxylase | N-((R)-4-Phosphopantothenoyl)-L-cysteine + proton => Carbon dioxide + Pantetheine 4-phosphate | cytosol | 4.1.1.36 | 868157.3.4463.peg | -
(R)-4-Phosphopantothenate:L-Cysteine Ligase Ec:6.3.2.5 | D-4-Phosphopantothenate + CTP + L-cysteine => N-((R)-4-Phosphopantothenoyl)-L-cysteine + CMP + proton + Diphosphate | cytosol | 6.3.2.5 | 868157.3.4463.peg | -
acyl-carrier protein synthase | apoprotein + Coenzyme A => acyl carrier protein + proton + adenosine 3,5-bismonophosphate(4-) | cytosol | 2.7.8.7 | BC01_RS07390 or BC01_RS16035 | -
[acyl-carrier-protein] phosphodiesterase | acyl carrier protein + Water => apoprotein + proton + Pantetheine 4-phosphate | cytosol | 3.1.4.14 | BC01_RS02995 | -

Genes: BC01_RS24920, BC01_RS07390, BC01_RS16035, BC01_RS02995, 868157.3.189_12.peg, 868157.3.623.peg, 868157.3.222.peg, 868157.3.221.peg, 868157.3.4870_7.peg, 868157.3.4463.peg, BC01_RS22560, 868157.3.4458_15.peg

Subsystem: CoA synthesis